A KEGG organism pathway
Organism: Bosea sp. PAMC 26642 (Prokaryotes > Bacteria > Alphaproteobacteria > Allobosea) (part 1 of 2)
The steps and any description are KEGG's general ones. This genome's genes are matched to them by orthology.

Reaction sequence 1:
1. Pyruvate <=> (S)-2-Acetolactate. (S)-2-Acetolactate + CO2 <=> 2 Pyruvate (R00226, EC 2.2.1.6). Catalysed by acetolactate synthase I/II/III large subunit: AXW83_06605, AXW83_08910, AXW83_10105, AXW83_15785, AXW83_17015, AXW83_25145, AXW83_25960; acetolactate synthase I/III small subunit: AXW83_10090.
2. (S)-2-Acetolactate <=> 3-Hydroxy-3-methyl-2-oxobutanoic acid (R05071, EC 1.1.1.86). Catalysed by ketol-acid reductoisomerase: AXW83_10070.
3. 3-Hydroxy-3-methyl-2-oxobutanoic acid <=> (R)-2,3-Dihydroxy-3-methylbutanoate. (R)-2,3-Dihydroxy-3-methylbutanoate + NADP+ <=> 3-Hydroxy-3-methyl-2-oxobutanoic acid + NADPH + H+ (R04440, EC 1.1.1.86). Catalysed by ketol-acid reductoisomerase: AXW83_10070.
* Alternative to steps 2-3: (S)-2-Acetolactate => (R)-2,3-Dihydroxy-3-methylbutanoate. (R)-2,3-Dihydroxy-3-methylbutanoate + NADP+ <=> (S)-2-Acetolactate + NADPH + H+ (R04439, EC 1.1.1.86). Catalysed by ketol-acid reductoisomerase: AXW83_10070.
4. (R)-2,3-Dihydroxy-3-methylbutanoate <=> 3-Methyl-2-oxobutanoic acid. (R)-2,3-Dihydroxy-3-methylbutanoate <=> 3-Methyl-2-oxobutanoic acid + H2O (R04441, EC 4.2.1.9). Catalysed by dihydroxy-acid dehydratase: AXW83_05410, AXW83_06180, AXW83_08390.
5. 3-Methyl-2-oxobutanoic acid <=> L-Valine. L-Valine + 2-Oxoglutarate <=> 3-Methyl-2-oxobutanoic acid + L-Glutamate (R01214, EC 2.6.1.42). Catalysed by branched-chain amino acid aminotransferase: AXW83_00885, AXW83_11505.
6. New starting compound: 2-Oxobutanoate <=> (S)-2-Aceto-2-hydroxybutanoate. Pyruvate + 2-Oxobutanoate <=> (S)-2-Aceto-2-hydroxybutanoate + CO2 (R08648, EC 2.2.1.6). Catalysed by acetolactate synthase I/II/III large subunit: AXW83_06605, AXW83_08910, AXW83_10105, AXW83_15785, AXW83_17015, AXW83_25145, AXW83_25960; acetolactate synthase I/III small subunit: AXW83_10090.
7. (S)-2-Aceto-2-hydroxybutanoate <=> (R)-3-Hydroxy-3-methyl-2-oxopentanoate (R05069, EC 1.1.1.86). Catalysed by ketol-acid reductoisomerase: AXW83_10070.
8. (R)-3-Hydroxy-3-methyl-2-oxopentanoate <=> (R)-2,3-Dihydroxy-3-methylpentanoate. (R)-2,3-Dihydroxy-3-methylpentanoate + NADP+ <=> (R)-3-Hydroxy-3-methyl-2-oxopentanoate + NADPH + H+ (R05068, EC 1.1.1.86). Catalysed by ketol-acid reductoisomerase: AXW83_10070.
9. (R)-2,3-Dihydroxy-3-methylpentanoate <=> (S)-3-Methyl-2-oxopentanoic acid. (R)-2,3-Dihydroxy-3-methylpentanoate <=> (S)-3-Methyl-2-oxopentanoic acid + H2O (R05070, EC 4.2.1.9). Catalysed by dihydroxy-acid dehydratase: AXW83_05410, AXW83_06180, AXW83_08390.
10. (S)-3-Methyl-2-oxopentanoic acid <=> L-Isoleucine. L-Isoleucine + 2-Oxoglutarate <=> (S)-3-Methyl-2-oxopentanoic acid + L-Glutamate (R02199, EC 2.6.1.42). Catalysed by branched-chain amino acid aminotransferase: AXW83_00885, AXW83_11505.

Reaction sequence 2:
1. 5-Phospho-alpha-D-ribose 1-diphosphate <=> 1-(5-Phospho-D-ribosyl)-ATP. 1-(5-Phospho-D-ribosyl)-ATP + Diphosphate <=> ATP + 5-Phospho-alpha-D-ribose 1-diphosphate (R01071, EC 2.4.2.17). Catalysed by ATP phosphoribosyltransferase: AXW83_01140; ATP phosphoribosyltransferase regulatory subunit: AXW83_01145.
2. 1-(5-Phospho-D-ribosyl)-ATP <=> Phosphoribosyl-AMP. 1-(5-Phospho-D-ribosyl)-ATP + H2O <=> Phosphoribosyl-AMP + Diphosphate (R04035, EC 3.6.1.31). Catalysed by phosphoribosyl-ATP pyrophosphohydrolase: AXW83_14735, AXW83_19600.
3. Phosphoribosyl-AMP <=> 5-(5-Phospho-D-ribosylaminoformimino)-1-(5-phosphoribosyl)-imidazole-4-carboxamide. Phosphoribosyl-AMP + H2O <=> 5-(5-Phospho-D-ribosylaminoformimino)-1-(5-phosphoribosyl)-imidazole-4-carboxamide (R04037, EC 3.5.4.19). Catalysed by phosphoribosyl-AMP cyclohydrolase: AXW83_09090.
4. 5-(5-Phospho-D-ribosylaminoformimino)-1-(5-phosphoribosyl)-imidazole-4-carboxamide <=> N-(5'-Phospho-D-1'-ribulosylformimino)-5-amino-1-(5''-phospho-D-ribosyl)-4-imidazolecarboxamide (R04640, EC 5.3.1.16). Catalysed by phosphoribosylformimino-5-aminoimidazole carboxamide ribotide isomerase: AXW83_19580.
5. N-(5'-Phospho-D-1'-ribulosylformimino)-5-amino-1-(5''-phospho-D-ribosyl)-4-imidazolecarboxamide <=> D-erythro-1-(Imidazol-4-yl)glycerol 3-phosphate. N-(5'-Phospho-D-1'-ribulosylformimino)-5-amino-1-(5''-phospho-D-ribosyl)-4-imidazolecarboxamide + L-Glutamine <=> D-erythro-1-(Imidazol-4-yl)glycerol 3-phosphate + 1-(5'-Phosphoribosyl)-5-amino-4-imidazolecarboxamide + L-Glutamate (R04558, EC 4.3.2.10). Catalysed by imidazole glycerol-phosphate synthase subunit HisF: AXW83_19595; imidazole glycerol-phosphate synthase subunit HisH: AXW83_19575.
6. D-erythro-1-(Imidazol-4-yl)glycerol 3-phosphate <=> 3-(Imidazol-4-yl)-2-oxopropyl phosphate. D-erythro-1-(Imidazol-4-yl)glycerol 3-phosphate <=> 3-(Imidazol-4-yl)-2-oxopropyl phosphate + H2O (R03457, EC 4.2.1.19). Catalysed by imidazoleglycerol-phosphate dehydratase: AXW83_19565.
7. 3-(Imidazol-4-yl)-2-oxopropyl phosphate <=> L-Histidinol phosphate. L-Histidinol phosphate + 2-Oxoglutarate <=> 3-(Imidazol-4-yl)-2-oxopropyl phosphate + L-Glutamate (R03243, EC 2.6.1.9). Catalysed by histidinol-phosphate aminotransferase: AXW83_25280.
8. L-Histidinol phosphate <=> L-Histidinol. L-Histidinol phosphate + H2O <=> L-Histidinol + Orthophosphate (R03013, EC 3.1.3.15). Catalysed by histidinol-phosphatase: AXW83_16535.
9. L-Histidinol <=> L-Histidinal. L-Histidinol + NAD+ <=> L-Histidinal + NADH + H+ (R03012, EC 1.1.1.23). Catalysed by histidinol dehydrogenase: AXW83_25885.
10. L-Histidinal <=> L-Histidine. L-Histidinal + H2O + NAD+ <=> L-Histidine + NADH + H+ (R01163, EC 1.1.1.23). Catalysed by histidinol dehydrogenase: AXW83_25885.

Reaction sequence 3:
1. Chorismate <=> Anthranilate. Chorismate + Ammonia <=> Anthranilate + Pyruvate + H2O (R00985, EC 4.1.3.27). Catalysed by anthranilate synthase component I: AXW83_07190, AXW83_15100; anthranilate synthase component II: AXW83_07185; anthranilate synthase: AXW83_15090. Alternatively: Chorismate + L-Glutamine <=> Anthranilate + Pyruvate + L-Glutamate (R00986, EC 4.1.3.27). Catalysed by anthranilate synthase component I: AXW83_07190, AXW83_15100; anthranilate synthase component II: AXW83_07185; anthranilate synthase: AXW83_15090.
2. Anthranilate <=> N-(5-Phospho-D-ribosyl)anthranilate. N-(5-Phospho-D-ribosyl)anthranilate + Diphosphate <=> Anthranilate + 5-Phospho-alpha-D-ribose 1-diphosphate (R01073, EC 2.4.2.18). Catalysed by anthranilate phosphoribosyltransferase: AXW83_07180.
3. N-(5-Phospho-D-ribosyl)anthranilate <=> 1-(2-Carboxyphenylamino)-1-deoxy-D-ribulose 5-phosphate (R03509, EC 5.3.1.24). Catalysed by phosphoribosylanthranilate isomerase: AXW83_20465.
4. 1-(2-Carboxyphenylamino)-1-deoxy-D-ribulose 5-phosphate <=> Indoleglycerol phosphate. 1-(2-Carboxyphenylamino)-1-deoxy-D-ribulose 5-phosphate <=> Indoleglycerol phosphate + CO2 + H2O (R03508, EC 4.1.1.48). Catalysed by indole-3-glycerol phosphate synthase: AXW83_07175.
5. Indoleglycerol phosphate <=> L-Tryptophan. L-Serine + Indoleglycerol phosphate <=> L-Tryptophan + D-Glyceraldehyde 3-phosphate + H2O (R02722, EC 4.2.1.20). Catalysed by tryptophan synthase alpha chain: trpA (AXW83_20435); tryptophan synthase beta chain: AXW83_20460.

Reaction sequence 4:
1. L-Aspartate <=> 4-Phospho-L-aspartate. ATP + L-Aspartate <=> ADP + 4-Phospho-L-aspartate (R00480, EC 2.7.2.4). Catalysed by aspartate kinase: AXW83_03415.
2. 4-Phospho-L-aspartate <=> L-Aspartate 4-semialdehyde. L-Aspartate 4-semialdehyde + Orthophosphate + NADP+ <=> 4-Phospho-L-aspartate + NADPH + H+ (R02291, EC 1.2.1.11). Catalysed by aspartate-semialdehyde dehydrogenase: AXW83_18895.
3. L-Aspartate 4-semialdehyde <=> L-Homoserine. L-Homoserine + NAD+ <=> L-Aspartate 4-semialdehyde + NADH + H+ (R01773, EC 1.1.1.3). Catalysed by homoserine dehydrogenase: AXW83_04020. Alternatively: L-Homoserine + NADP+ <=> L-Aspartate 4-semialdehyde + NADPH + H+ (R01775, EC 1.1.1.3). Catalysed by homoserine dehydrogenase: AXW83_04020.
4. L-Homoserine <=> O-Phospho-L-homoserine. ATP + L-Homoserine <=> ADP + O-Phospho-L-homoserine (R01771, EC 2.7.1.39). Catalysed by homoserine kinase type II: AXW83_00335.
5. O-Phospho-L-homoserine <=> L-Threonine. O-Phospho-L-homoserine + H2O <=> L-Threonine + Orthophosphate (R01466, EC 4.2.3.1). Catalysed by threonine synthase: AXW83_00385.

Reaction sequence 5:
1. 3-Methyl-2-oxobutanoic acid + Acetyl-CoA <=> alpha-Isopropylmalate. alpha-Isopropylmalate + CoA <=> Acetyl-CoA + 3-Methyl-2-oxobutanoic acid + H2O (R01213, EC 2.3.3.13). Catalysed by 2-isopropylmalate synthase: AXW83_02615, AXW83_09990.
2. alpha-Isopropylmalate <=> (2R,3S)-3-Isopropylmalate. alpha-Isopropylmalate <=> 2-Isopropylmaleate + H2O (R03968, EC 4.2.1.33). Catalysed by 3-isopropylmalate/(R)-2-methylmalate dehydratase large subunit: AXW83_11235; 3-isopropylmalate/(R)-2-methylmalate dehydratase small subunit: AXW83_11265. Then: (2R,3S)-3-Isopropylmalate <=> 2-Isopropylmaleate + H2O (R04001, EC 4.2.1.33). Catalysed by 3-isopropylmalate/(R)-2-methylmalate dehydratase large subunit: AXW83_11235; 3-isopropylmalate/(R)-2-methylmalate dehydratase small subunit: AXW83_11265.
3. (2R,3S)-3-Isopropylmalate => 4-Methyl-2-oxopentanoate. (2R,3S)-3-Isopropylmalate + NAD+ <=> (2S)-2-Isopropyl-3-oxosuccinate + NADH + H+ (R04426, EC 1.1.1.85). Catalysed by 3-isopropylmalate dehydrogenase: AXW83_04870, AXW83_11005. Then: 4-Methyl-2-oxopentanoate + CO2 <=> (2S)-2-Isopropyl-3-oxosuccinate (R01652). Non-enzymatic.

Reaction sequence 6:
1. D-Glucose 1-phosphate <=> dTDP-glucose. dTTP + D-Glucose 1-phosphate <=> Diphosphate + dTDP-glucose (R02328, EC 2.7.7.24). Catalysed by glucose-1-phosphate thymidylyltransferase: AXW83_12650, AXW83_22680.
2. dTDP-glucose <=> dTDP-4-oxo-6-deoxy-D-glucose. dTDP-glucose <=> dTDP-4-oxo-6-deoxy-D-glucose + H2O (R06513, EC 4.2.1.46). Catalysed by dTDP-glucose 4,6-dehydratase: AXW83_12665, AXW83_17495, AXW83_22695.
3. dTDP-4-oxo-6-deoxy-D-glucose <=> dTDP-4-dehydro-beta-L-rhamnose (R06514, EC 5.1.3.13). Catalysed by dTDP-4-dehydrorhamnose 3,5-epimerase: AXW83_12660, AXW83_21535, AXW83_22690.
4. dTDP-4-dehydro-beta-L-rhamnose <=> dTDP-L-rhamnose. dTDP-L-rhamnose + NADP+ <=> dTDP-4-dehydro-beta-L-rhamnose + NADPH + H+ (R02777, EC 1.1.1.133). Catalysed by dTDP-4-dehydrorhamnose reductase: AXW83_12655, AXW83_22685.

Reaction sequence 7:
1. L-Serine <=> O-Acetyl-L-serine. L-Serine + Acetyl-CoA <=> O-Acetyl-L-serine + CoA (R00586, EC 2.3.1.30). Catalysed by serine O-acetyltransferase: AXW83_09165.
2. O-Acetyl-L-serine + Hydrogen sulfide <=> L-Cysteine. O-Acetyl-L-serine + Hydrogen sulfide <=> L-Cysteine + Acetate (R00897, EC 2.5.1.47). Catalysed by cysteine synthase: AXW83_01160, AXW83_20195.

Reaction sequence 8 (genes listed for only part of it):
1. GTP <=> 2,5-Diamino-6-(5-phospho-D-ribosylamino)pyrimidin-4(3H)-one. GTP + 4 H2O <=> Formate + 2,5-Diamino-6-(5-phospho-D-ribosylamino)pyrimidin-4(3H)-one + 2 Orthophosphate (R00425, EC 3.5.4.25). Catalysed by GTP cyclohydrolase II: AXW83_11835; 3,4-dihydroxy 2-butanone 4-phosphate synthase / GTP cyclohydrolase II: AXW83_12690.
2. 2,5-Diamino-6-(5-phospho-D-ribosylamino)pyrimidin-4(3H)-one <=> 5-Amino-6-(5'-phosphoribosylamino)uracil. 2,5-Diamino-6-(5-phospho-D-ribosylamino)pyrimidin-4(3H)-one + H2O <=> 5-Amino-6-(5'-phosphoribosylamino)uracil + Ammonia (R03459, EC 3.5.4.26). Catalysed by diaminohydroxyphosphoribosylaminopyrimidine deaminase / 5-amino-6-(5-phosphoribosylamino)uracil reductase: AXW83_03765.
3. 5-Amino-6-(5'-phosphoribosylamino)uracil <=> 5-Amino-6-(5'-phospho-D-ribitylamino)uracil. 5-Amino-6-(5'-phospho-D-ribitylamino)uracil + NADP+ <=> 5-Amino-6-(5'-phosphoribosylamino)uracil + NADPH + H+ (R03458, EC 1.1.1.193). Catalysed by diaminohydroxyphosphoribosylaminopyrimidine deaminase / 5-amino-6-(5-phosphoribosylamino)uracil reductase: AXW83_03765.
4. 5-Amino-6-(5'-phospho-D-ribitylamino)uracil <=> 5-Amino-6-(1-D-ribitylamino)uracil. Reaction R07280. No gene is listed for this step.
5. New starting compound: D-Ribulose 5-phosphate <=> L-3,4-Dihydroxybutan-2-one 4-phosphate. D-Ribulose 5-phosphate <=> L-3,4-Dihydroxybutan-2-one 4-phosphate + Formate (R07281, EC 4.1.99.12). Catalysed by 3,4-dihydroxy 2-butanone 4-phosphate synthase / GTP cyclohydrolase II: AXW83_12690.
6. 5-Amino-6-(1-D-ribitylamino)uracil + L-3,4-Dihydroxybutan-2-one 4-phosphate <=> 6,7-Dimethyl-8-(D-ribityl)lumazine. 5-Amino-6-(1-D-ribitylamino)uracil + L-3,4-Dihydroxybutan-2-one 4-phosphate <=> 6,7-Dimethyl-8-(D-ribityl)lumazine + 2 H2O + Orthophosphate (R04457, EC 2.5.1.78). Catalysed by 6,7-dimethyl-8-ribityllumazine synthase: AXW83_03775.
7. 6,7-Dimethyl-8-(D-ribityl)lumazine <=> Riboflavin. 2 6,7-Dimethyl-8-(D-ribityl)lumazine <=> Riboflavin + 5-Amino-6-(1-D-ribitylamino)uracil (R00066, EC 2.5.1.9). Catalysed by riboflavin synthase: AXW83_03770.
8. Riboflavin <=> FMN. ATP + Riboflavin <=> ADP + FMN (R00549, EC 2.7.1.26). Catalysed by riboflavin kinase / FMN adenylyltransferase: AXW83_00115.
9. FMN <=> FAD. ATP + FMN <=> Diphosphate + FAD (R00161, EC 2.7.7.2). Catalysed by riboflavin kinase / FMN adenylyltransferase: AXW83_00115.

Reaction sequence 9 (genes listed for only part of it):
1. D-Glyceraldehyde 3-phosphate + Pyruvate <=> 1-Deoxy-D-xylulose 5-phosphate. Pyruvate + D-Glyceraldehyde 3-phosphate <=> 1-Deoxy-D-xylulose 5-phosphate + CO2 (R05636, EC 2.2.1.7). Catalysed by 1-deoxy-D-xylulose-5-phosphate synthase: AXW83_01200.
2. 1-Deoxy-D-xylulose 5-phosphate <=> 2-C-Methyl-D-erythritol 4-phosphate. 2-C-Methyl-D-erythritol 4-phosphate + NADP+ <=> 1-Deoxy-D-xylulose 5-phosphate + NADPH + H+ (R05688, EC 1.1.1.267). Catalysed by 1-deoxy-D-xylulose-5-phosphate reductoisomerase: AXW83_07100.
3. 2-C-Methyl-D-erythritol 4-phosphate <=> 4-(Cytidine 5'-diphospho)-2-C-methyl-D-erythritol. 2-C-Methyl-D-erythritol 4-phosphate + CTP <=> 4-(Cytidine 5'-diphospho)-2-C-methyl-D-erythritol + Diphosphate (R05633, EC 2.7.7.60). Catalysed by 2-C-methyl-D-erythritol 4-phosphate cytidylyltransferase / 2-C-methyl-D-erythritol 2,4-cyclodiphosphate synthase: ispDF (AXW83_07510).
4. 4-(Cytidine 5'-diphospho)-2-C-methyl-D-erythritol <=> 2-Phospho-4-(cytidine 5'-diphospho)-2-C-methyl-D-erythritol. 4-(Cytidine 5'-diphospho)-2-C-methyl-D-erythritol + ATP <=> 2-Phospho-4-(cytidine 5'-diphospho)-2-C-methyl-D-erythritol + ADP (R05634, EC 2.7.1.148). Catalysed by 4-diphosphocytidyl-2-C-methyl-D-erythritol kinase: AXW83_00585.
5. 2-Phospho-4-(cytidine 5'-diphospho)-2-C-methyl-D-erythritol <=> 2-C-Methyl-D-erythritol 2,4-cyclodiphosphate. 2-Phospho-4-(cytidine 5'-diphospho)-2-C-methyl-D-erythritol <=> 2-C-Methyl-D-erythritol 2,4-cyclodiphosphate + CMP (R05637, EC 4.6.1.12). Catalysed by 2-C-methyl-D-erythritol 4-phosphate cytidylyltransferase / 2-C-methyl-D-erythritol 2,4-cyclodiphosphate synthase: ispDF.
6. 2-C-Methyl-D-erythritol 2,4-cyclodiphosphate <=> 1-Hydroxy-2-methyl-2-butenyl 4-diphosphate. 2-C-Methyl-D-erythritol 2,4-cyclodiphosphate + 2 Reduced ferredoxin <=> 1-Hydroxy-2-methyl-2-butenyl 4-diphosphate + H2O + 2 Oxidized ferredoxin (R08689, EC 1.17.7.1). Catalysed by (E)-4-hydroxy-3-methylbut-2-enyl-diphosphate synthase: ispG (AXW83_14620). Alternatively: 1-Hydroxy-2-methyl-2-butenyl 4-diphosphate + H2O + Oxidized flavodoxin <=> 2-C-Methyl-D-erythritol 2,4-cyclodiphosphate + Reduced flavodoxin (R10859, EC 1.17.7.3). Catalysed by (E)-4-hydroxy-3-methylbut-2-enyl-diphosphate synthase: ispG.
7. 1-Hydroxy-2-methyl-2-butenyl 4-diphosphate <=> Isopentenyl diphosphate. 1-Hydroxy-2-methyl-2-butenyl 4-diphosphate + 2 Reduced ferredoxin + 2 H+ <=> Isopentenyl diphosphate + 2 Oxidized ferredoxin + H2O (R05884, EC 1.17.7.4). Catalysed by 4-hydroxy-3-methylbut-2-en-1-yl diphosphate reductase: ispH (AXW83_00330).
8. Isopentenyl diphosphate <=> Dimethylallyl diphosphate. Reaction R01123. No gene is listed for this step.

Reaction sequence 10 (genes listed for only part of it):
1. L-Aspartate <=> 4-Phospho-L-aspartate. Reaction R00480 (AXW83_03415), as in step 1 of reaction sequence 4.
2. 4-Phospho-L-aspartate <=> L-Aspartate 4-semialdehyde. Reaction R02291 (AXW83_18895), as in step 2 of reaction sequence 4.
3. L-Aspartate 4-semialdehyde <=> (2S,4S)-4-Hydroxy-2,3,4,5-tetrahydrodipicolinate. L-Aspartate 4-semialdehyde + Pyruvate <=> (2S,4S)-4-Hydroxy-2,3,4,5-tetrahydrodipicolinate + H2O (R10147, EC 4.3.3.7). Catalysed by 4-hydroxy-tetrahydrodipicolinate synthase: AXW83_03530, AXW83_12595, AXW83_14830, AXW83_15835, AXW83_19740, AXW83_21660, AXW83_25700.
4. (2S,4S)-4-Hydroxy-2,3,4,5-tetrahydrodipicolinate <=> 2,3,4,5-Tetrahydrodipicolinate. 2,3,4,5-Tetrahydrodipicolinate + NAD+ + H2O <=> (2S,4S)-4-Hydroxy-2,3,4,5-tetrahydrodipicolinate + NADH + H+ (R04198, EC 1.17.1.8). Catalysed by 4-hydroxy-tetrahydrodipicolinate reductase: AXW83_11305, AXW83_24880. Alternatively: 2,3,4,5-Tetrahydrodipicolinate + NADP+ + H2O <=> (2S,4S)-4-Hydroxy-2,3,4,5-tetrahydrodipicolinate + NADPH + H+ (R04199, EC 1.17.1.8). Catalysed by 4-hydroxy-tetrahydrodipicolinate reductase: AXW83_11305, AXW83_24880.
5. 2,3,4,5-Tetrahydrodipicolinate <=> LL-2,6-Diaminoheptanedioate. Reaction R07613. No gene is listed for this step.
6. LL-2,6-Diaminoheptanedioate <=> meso-2,6-Diaminoheptanedioate (R02735, EC 5.1.1.7). Catalysed by diaminopimelate epimerase: AXW83_11115.
7. meso-2,6-Diaminoheptanedioate <=> L-Lysine. meso-2,6-Diaminoheptanedioate <=> L-Lysine + CO2 (R00451, EC 4.1.1.20). Catalysed by diaminopimelate decarboxylase: AXW83_16365.

Reaction sequence 11 (genes listed for only part of it):
1. L-Glutamate <=> L-Glutamyl-tRNA(Glu). tRNA(Glu) + L-Glutamate + ATP <=> L-Glutamyl-tRNA(Glu) + Diphosphate + AMP (R05578, EC 6.1.1.17). Catalysed by glutamyl-tRNA synthetase: AXW83_02550, AXW83_07150.
2. L-Glutamyl-tRNA(Glu) <=> (S)-4-Amino-5-oxopentanoate. Reaction R04109. No gene is listed for this step.
3. (S)-4-Amino-5-oxopentanoate <=> 5-Aminolevulinate. 5-Aminolevulinate <=> (S)-4-Amino-5-oxopentanoate (R02272, EC 5.4.3.8). Catalysed by glutamate-1-semialdehyde 2,1-aminomutase: AXW83_05080.
4. 5-Aminolevulinate <=> Porphobilinogen. 2 5-Aminolevulinate <=> Porphobilinogen + 2 H2O (R00036, EC 4.2.1.24). Catalysed by porphobilinogen synthase: AXW83_03685.
5. Porphobilinogen <=> Hydroxymethylbilane. 4 Porphobilinogen + H2O <=> Hydroxymethylbilane + 4 Ammonia (R00084, EC 2.5.1.61). Catalysed by hydroxymethylbilane synthase: AXW83_17335.
6. Hydroxymethylbilane <=> Uroporphyrinogen III. Reaction R03165. No gene is listed for this step.
7. Uroporphyrinogen III <=> Coproporphyrinogen III. Uroporphyrinogen III <=> Coproporphyrinogen III + 4 CO2 (R03197, EC 4.1.1.37). Catalysed by uroporphyrinogen decarboxylase: AXW83_19340.
8. Coproporphyrinogen III <=> Protoporphyrinogen IX. Coproporphyrinogen III + Oxygen <=> Protoporphyrinogen IX + 2 CO2 + 2 H2O (R03220, EC 1.3.3.3). Catalysed by coproporphyrinogen III oxidase: AXW83_11685.
9. Protoporphyrinogen IX => Protoporphyrin. Protoporphyrinogen IX + 3 Acceptor <=> Protoporphyrin + 3 Reduced acceptor (R12605, EC 1.3.99.-). Catalysed by protoporphyrinogen IX oxidase: AXW83_19335.
10. Protoporphyrin <=> Heme. Protoporphyrin + Fe2+ <=> Heme + 2 H+ (R00310, EC 4.98.1.1). Catalysed by protoporphyrin/coproporphyrin ferrochelatase: hemH (AXW83_14575).

Reaction sequence 12 (genes listed for only part of it):
1. Phosphoenolpyruvate + D-Erythrose 4-phosphate <=> 2-Dehydro-3-deoxy-D-arabino-heptonate 7-phosphate. Phosphoenolpyruvate + D-Erythrose 4-phosphate + H2O <=> 2-Dehydro-3-deoxy-D-arabino-heptonate 7-phosphate + Orthophosphate (R01826, EC 2.5.1.54). Catalysed by 3-deoxy-7-phosphoheptulonate synthase: AXW83_02535.
2. 2-Dehydro-3-deoxy-D-arabino-heptonate 7-phosphate <=> 3-Dehydroquinate. Reaction R03083. No gene is listed for this step.
3. 3-Dehydroquinate <=> 3-Dehydroshikimate. 3-Dehydroquinate <=> 3-Dehydroshikimate + H2O (R03084, EC 4.2.1.10). Catalysed by 3-dehydroquinate dehydratase II: AXW83_08105, AXW83_08230.
4. 3-Dehydroshikimate <=> Shikimate. Shikimate + NADP+ <=> 3-Dehydroshikimate + NADPH + H+ (R02413, EC 1.1.1.25). Catalysed by shikimate dehydrogenase: AXW83_19355.
5. Shikimate <=> Shikimate 3-phosphate. ATP + Shikimate <=> ADP + Shikimate 3-phosphate (R02412, EC 2.7.1.71). Catalysed by shikimate kinase: AXW83_17990.
6. Shikimate 3-phosphate <=> 5-O-(1-Carboxyvinyl)-3-phosphoshikimate. Phosphoenolpyruvate + Shikimate 3-phosphate <=> Orthophosphate + 5-O-(1-Carboxyvinyl)-3-phosphoshikimate (R03460, EC 2.5.1.19). Catalysed by 3-phosphoshikimate 1-carboxyvinyltransferase: AXW83_20810.
7. 5-O-(1-Carboxyvinyl)-3-phosphoshikimate <=> Chorismate. 5-O-(1-Carboxyvinyl)-3-phosphoshikimate <=> Chorismate + Orthophosphate (R01714, EC 4.2.3.5). Catalysed by chorismate synthase: AXW83_12675.

Reaction sequence 13 (genes listed for only part of it):
1. L-Glutamyl-tRNA(Glu) <=> (S)-4-Amino-5-oxopentanoate. Reaction R04109. No gene is listed for this step.
2. (S)-4-Amino-5-oxopentanoate <=> 5-Aminolevulinate. Reaction R02272 (AXW83_05080), as in step 3 of reaction sequence 11.
3. 5-Aminolevulinate <=> Porphobilinogen. Reaction R00036 (AXW83_03685), as in step 4 of reaction sequence 11.
4. Porphobilinogen <=> Hydroxymethylbilane. Reaction R00084 (AXW83_17335), as in step 5 of reaction sequence 11.
5. Hydroxymethylbilane <=> Uroporphyrinogen III. Reaction R03165. No gene is listed for this step.
6. Uroporphyrinogen III <=> Precorrin 2. 2 S-Adenosyl-L-methionine + Uroporphyrinogen III <=> 2 S-Adenosyl-L-homocysteine + Precorrin 2 (R03194, EC 2.1.1.107). Catalysed by uroporphyrin-III C-methyltransferase / precorrin-2 dehydrogenase / sirohydrochlorin ferrochelatase: AXW83_07390.
7. Precorrin 2 <=> Sirohydrochlorin. Precorrin 2 + NAD+ <=> Sirohydrochlorin + NADH + H+ (R03947, EC 1.3.1.76). Catalysed by uroporphyrin-III C-methyltransferase / precorrin-2 dehydrogenase / sirohydrochlorin ferrochelatase: AXW83_07390.
8. Sirohydrochlorin <=> Siroheme. Siroheme + 2 H+ <=> Fe2+ + Sirohydrochlorin (R02864, EC 4.99.1.4). Catalysed by uroporphyrin-III C-methyltransferase / precorrin-2 dehydrogenase / sirohydrochlorin ferrochelatase: AXW83_07390.

Reaction sequence 14 (genes listed for only part of it):
1. Acetyl-CoA + Oxaloacetate <=> Citrate. Citrate + CoA <=> Acetyl-CoA + H2O + Oxaloacetate (R00351, EC 2.3.3.1). Catalysed by citrate synthase: gltA (AXW83_07145).
2. Citrate <=> cis-Aconitate. Citrate <=> cis-Aconitate + H2O (R01325, EC 4.2.1.3). Catalysed by aconitate hydratase: AXW83_19025.
3. cis-Aconitate <=> Isocitrate. Isocitrate <=> cis-Aconitate + H2O (R01900, EC 4.2.1.3). Catalysed by aconitate hydratase: AXW83_19025.
4. Isocitrate <=> Glyoxylate. Reaction R00479. No gene is listed for this step.
5. Acetyl-CoA + Glyoxylate <=> (S)-Malate. (S)-Malate + CoA <=> Acetyl-CoA + H2O + Glyoxylate (R00472, EC 2.3.3.9). Catalysed by malate synthase: AXW83_13645.
6. (S)-Malate <=> Oxaloacetate. (S)-Malate + NAD+ <=> Oxaloacetate + NADH + H+ (R00342, EC 1.1.1.37). Catalysed by malate dehydrogenase: AXW83_16085.

Reaction sequence 15 (genes listed for only part of it):
1. Chorismate <=> 4-Hydroxybenzoate. Reaction R01302. No gene is listed for this step.
2. 4-Hydroxybenzoate + all-trans-Polyprenyl diphosphate <=> 4-Hydroxy-3-polyprenylbenzoate. all-trans-Polyprenyl diphosphate + 4-Hydroxybenzoate <=> 4-Hydroxy-3-polyprenylbenzoate + Diphosphate (R05000, EC 2.5.1.39). Catalysed by 4-hydroxybenzoate polyprenyltransferase: AXW83_00260.
3. 4-Hydroxy-3-polyprenylbenzoate <=> 2-Polyprenylphenol. Reaction R04985. No gene is listed for this step.
4. 2-Polyprenylphenol <=> 2-Polyprenyl-6-hydroxyphenol. Reaction R08768. No gene is listed for this step.
5. 2-Polyprenyl-6-hydroxyphenol <=> 2-Polyprenyl-6-methoxyphenol. 2-Polyprenyl-6-hydroxyphenol + S-Adenosyl-L-methionine <=> 2-Polyprenyl-6-methoxyphenol + S-Adenosyl-L-homocysteine (R08769, EC 2.1.1.222). Catalysed by 2-polyprenyl-6-hydroxyphenyl methylase / 3-demethylubiquinone-9 3-methyltransferase: AXW83_03420.
6. 2-Polyprenyl-6-methoxyphenol <=> 2-Methoxy-6-all-trans-polyprenyl-1,4-benzoquinol. 2-Polyprenyl-6-methoxyphenol + Oxygen <=> 2-Methoxy-6-all-trans-polyprenyl-1,4-benzoquinol + H2O (R12658, EC 1.14.13.-). Catalysed by 2-octaprenyl-6-methoxyphenol hydroxylase: AXW83_07335, AXW83_19225.
7. 2-Methoxy-6-all-trans-polyprenyl-1,4-benzoquinol <=> 5-Methoxy-2-methyl-3-(all-trans-polyprenyl)benzene-1,4-diol. S-Adenosyl-L-methionine + 2-Methoxy-6-all-trans-polyprenyl-1,4-benzoquinol <=> S-Adenosyl-L-homocysteine + 5-Methoxy-2-methyl-3-(all-trans-polyprenyl)benzene-1,4-diol (R09737, EC 2.1.1.201). Catalysed by demethylmenaquinone methyltransferase / 2-methoxy-6-polyprenyl-1,4-benzoquinol methylase: AXW83_20495.
8. 5-Methoxy-2-methyl-3-(all-trans-polyprenyl)benzene-1,4-diol <=> 3-Demethylubiquinol. Reaction R12067. No gene is listed for this step.
9. 3-Demethylubiquinol <=> Ubiquinol. S-Adenosyl-L-methionine + 3-Demethylubiquinol <=> S-Adenosyl-L-homocysteine + Ubiquinol (R12657, EC 2.1.1.64). Catalysed by 2-polyprenyl-6-hydroxyphenyl methylase / 3-demethylubiquinone-9 3-methyltransferase: AXW83_03420.

Reaction sequence 16 (genes listed for only part of it):
1. D-Glucose 1-phosphate <=> ADP-glucose. Reaction R00948. No gene is listed for this step.
2. ADP-glucose <=> Amylose. ADP-glucose + Amylose <=> ADP + Amylose (R02421, EC 2.4.1.21). Catalysed by starch synthase: AXW83_09950.
3. Amylose <=> Starch (R02110, EC 2.4.1.18). Catalysed by 1,4-alpha-glucan branching enzyme: AXW83_05295, AXW83_09960.
4. Starch <=> Maltodextrin. Starch + n H2O <=> (n+1) Maltodextrin (R11261, EC 3.2.1.68). Catalysed by isoamylase: AXW83_09945.
5. Maltodextrin <=> 1-alpha-D-[(1->4)-alpha-D-Glucosyl](n-1)-alpha-D-glucopyranoside (R01824, EC 5.4.99.15). Catalysed by (1->4)-alpha-D-glucan 1-alpha-D-glucosylmutase: AXW83_05300.
6. 1-alpha-D-[(1->4)-alpha-D-Glucosyl](n-1)-alpha-D-glucopyranoside <=> alpha,alpha-Trehalose. 1-alpha-D-[(1->4)-alpha-D-Glucosyl](n-1)-alpha-D-glucopyranoside + H2O <=> alpha,alpha-Trehalose + Maltodextrin (R11256, EC 3.2.1.141). Catalysed by maltooligosyltrehalose trehalohydrolase: AXW83_05305.

Reaction sequence 17 (genes listed for only part of it):
1. Ammonia <=> L-Glutamine. ATP + L-Glutamate + Ammonia <=> ADP + Orthophosphate + L-Glutamine (R00253, EC 6.3.1.2). Catalysed by glutamine synthetase: glnA (AXW83_07610).
2. L-Glutamine <=> Carbamoyl phosphate. 2 ATP + L-Glutamine + HCO3- + H2O <=> 2 ADP + Orthophosphate + L-Glutamate + Carbamoyl phosphate (R00575, EC 6.3.5.5). Catalysed by carbamoyl-phosphate synthase large subunit: AXW83_10945; carbamoyl-phosphate synthase small subunit: AXW83_10890.
3. Carbamoyl phosphate <=> L-Citrulline. Carbamoyl phosphate + L-Ornithine <=> Orthophosphate + L-Citrulline (R01398, EC 2.1.3.3). Catalysed by ornithine carbamoyltransferase: AXW83_20595.
4. L-Citrulline <=> N-(L-Arginino)succinate. ATP + L-Citrulline + L-Aspartate <=> AMP + Diphosphate + N-(L-Arginino)succinate (R01954, EC 6.3.4.5). Catalysed by argininosuccinate synthase: AXW83_24715.
5. N-(L-Arginino)succinate <=> L-Arginine. N-(L-Arginino)succinate <=> Fumarate + L-Arginine (R01086, EC 4.3.2.1). Catalysed by argininosuccinate lyase: AXW83_04925, AXW83_16375.
6. L-Arginine <=> CO2 + Ammonia. Reaction R13308. No gene is listed for this step.

Reaction sequence 18 (genes listed for only part of it):
1. L-Valine <=> 3-Methyl-2-oxobutanoic acid. Reaction R01214 (AXW83_00885, AXW83_11505), as in step 5 of reaction sequence 1.
2. 3-Methyl-2-oxobutanoic acid <=> 2-Dehydropantoate. Reaction R01226. No gene is listed for this step.
3. 2-Dehydropantoate <=> (R)-Pantoate. (R)-Pantoate + NADP+ <=> 2-Dehydropantoate + NADPH + H+ (R02472, EC 1.1.1.169). Catalysed by 2-dehydropantoate 2-reductase: AXW83_04205, AXW83_19820.
4. New starting compound: L-Aspartate <=> beta-Alanine. Reaction R00489. No gene is listed for this step.
5. (R)-Pantoate + beta-Alanine <=> Pantothenate. ATP + (R)-Pantoate + beta-Alanine <=> AMP + Diphosphate + Pantothenate (R02473, EC 6.3.2.1). Catalysed by pantoate--beta-alanine ligase: AXW83_07980.

Reaction sequence 19 (genes listed for only part of it):
1. Dimethylallyl diphosphate + Isopentenyl diphosphate <=> Geranyl diphosphate. Dimethylallyl diphosphate + Isopentenyl diphosphate <=> Diphosphate + Geranyl diphosphate (R01658, EC 2.5.1.1). Catalysed by farnesyl diphosphate synthase: AXW83_16285.
2. Geranyl diphosphate + Isopentenyl diphosphate <=> trans,trans-Farnesyl diphosphate. Geranyl diphosphate + Isopentenyl diphosphate <=> Diphosphate + trans,trans-Farnesyl diphosphate (R02003, EC 2.5.1.10). Catalysed by farnesyl diphosphate synthase: AXW83_16285.
3. trans,trans-Farnesyl diphosphate + Isopentenyl diphosphate <=> Geranylgeranyl diphosphate. Reaction R02061. No gene is listed for this step.

Further reactions:
* Geranylgeranyl diphosphate <=> Prephytoene diphosphate. 2 Geranylgeranyl diphosphate <=> Diphosphate + Prephytoene diphosphate (R02065, EC 2.5.1.32). Catalysed by 15-cis-phytoene synthase: AXW83_07815.
* Prephytoene diphosphate <=> 15-cis-Phytoene. Prephytoene diphosphate <=> Diphosphate + 15-cis-Phytoene (R04218, EC 2.5.1.32). Catalysed by 15-cis-phytoene synthase: AXW83_07815.
* Acetyl-CoA <=> Acetoacetyl-CoA. 2 Acetyl-CoA <=> CoA + Acetoacetyl-CoA (R00238, EC 2.3.1.9). Catalysed by acetyl-CoA C-acetyltransferase: AXW83_00055, AXW83_14175, AXW83_14360, AXW83_15345, AXW83_16315.
* (5S,6S)-6-Amino-5-hydroxycyclohexa-1,3-diene-1-carboxylate <=> (1R,6S)-6-Amino-5-oxocyclohex-2-ene-1-carboxylate (R09707, EC 5.3.3.17). Catalysed by trans-2,3-dihydro-3-hydroxyanthranilate isomerase: AXW83_10015.
* 5-Methylphenazine-1-carboxylate <=> Pyocyanine. 5-Methylphenazine-1-carboxylate + NADH + Oxygen <=> Pyocyanine + NAD+ + CO2 + H2O (R11346, EC 1.14.13.218). Catalysed by 5-methylphenazine-1-carboxylate 1-monooxygenase: AXW83_01690.
* 2-Phosphoglycolate <=> Glycolate. 2-Phosphoglycolate + H2O <=> Glycolate + Orthophosphate (R01334, EC 3.1.3.18). Catalysed by phosphoglycolate phosphatase: AXW83_08440.
* Glycolate + Oxygen <=> Glyoxylate + Hydrogen peroxide (R00475, EC 1.1.3.15). Catalysed by glycolate dehydrogenase FAD-linked subunit: AXW83_01125; glycolate dehydrogenase FAD-binding subunit: AXW83_01120; glycolate dehydrogenase iron-sulfur subunit: AXW83_01115.
* Hydrogen peroxide <=> Oxygen. 2 Hydrogen peroxide <=> Oxygen + 2 H2O (R00009, EC 1.11.1.6). Catalysed by catalase: AXW83_25195.
* Glyoxylate + L-Glutamate <=> 2-Oxoglutarate + Glycine. Glycine + 2-Oxoglutarate <=> Glyoxylate + L-Glutamate (R00372, EC 2.6.1.44, 2.6.1.-). Catalysed by alanine-glyoxylate transaminase / serine-glyoxylate transaminase / serine-pyruvate transaminase: AXW83_13620; 2-aminoadipate transaminase: AXW83_18105.
* Glycine <=> L-Serine. 5,10-Methylenetetrahydrofolate + Glycine + H2O <=> Tetrahydrofolate + L-Serine (R00945, EC 2.1.2.1). Catalysed by glycine hydroxymethyltransferase: glyA (AXW83_03745), AXW83_09155.
* L-Serine + Glyoxylate <=> Hydroxypyruvate + Glycine (R00588, EC 2.6.1.45). Catalysed by alanine-glyoxylate transaminase / serine-glyoxylate transaminase / serine-pyruvate transaminase: AXW83_13620.
* Hydroxypyruvate <=> D-Glycerate. D-Glycerate + NAD+ <=> Hydroxypyruvate + NADH + H+ (R01388, EC 1.1.1.26, 1.1.1.81). Catalysed by glyoxylate reductase: AXW83_24660; glyoxylate/hydroxypyruvate reductase: AXW83_01555, AXW83_12345, AXW83_14790.
* Hydroxypyruvate <=> D-Glycerate. D-Glycerate + NADP+ <=> Hydroxypyruvate + NADPH + H+ (R01392, EC 1.1.1.79, 1.1.1.81). Catalysed by glyoxylate/hydroxypyruvate reductase: AXW83_01555, AXW83_12345, AXW83_14790.
* Glycine <=> Ammonia. Glycine + Tetrahydrofolate + NAD+ <=> 5,10-Methylenetetrahydrofolate + Ammonia + CO2 + NADH + H+ (R01221, EC 1.4.1.27). Catalysed by glycine cleavage system P protein (glycine dehydrogenase) subunit 1: AXW83_00445; glycine cleavage system P protein (glycine dehydrogenase) subunit 2: AXW83_00450; dihydrolipoyl dehydrogenase: AXW83_07545, AXW83_16120; glycine cleavage system T protein (aminomethyltransferase): gcvT (AXW83_00435); glycine cleavage system H protein: AXW83_00440.
* Demethylmenaquinol <=> Menaquinol. Demethylmenaquinol + S-Adenosyl-L-methionine <=> Menaquinol + S-Adenosyl-L-homocysteine (R09736, EC 2.1.1.163). Catalysed by demethylmenaquinone methyltransferase / 2-methoxy-6-polyprenyl-1,4-benzoquinol methylase: AXW83_20495.
* D-Fructose 6-phosphate <=> D-Mannose 6-phosphate. D-Mannose 6-phosphate <=> D-Fructose 6-phosphate (R00772, EC 5.3.1.8). Catalysed by mannose-1-phosphate guanylyltransferase / mannose-6-phosphate isomerase: cpsB (AXW83_22405).
* D-Mannose 6-phosphate <=> D-Mannose 1-phosphate (R01818, EC 5.4.2.8). Catalysed by phosphomannomutase / phosphoglucomutase: AXW83_20310.
* D-Mannose 1-phosphate <=> GDP-mannose. GTP + D-Mannose 1-phosphate <=> Diphosphate + GDP-mannose (R00885, EC 2.7.7.13). Catalysed by mannose-1-phosphate guanylyltransferase / mannose-6-phosphate isomerase: cpsB.
* L-Galactose <=> L-Galactono-1,4-lactone. L-Galactose + NAD+ <=> L-Galactono-1,4-lactone + NADH + H+ (R07675, EC 1.1.1.122). Catalysed by D-threo-aldose 1-dehydrogenase: AXW83_21640.
* Glycine <=> 5-Aminolevulinate. Succinyl-CoA + Glycine <=> 5-Aminolevulinate + CoA + CO2 (R00830, EC 2.3.1.37). Catalysed by 5-aminolevulinate synthase: AXW83_20405.
* Anthranilate <=> Anthraniloyl-CoA. ATP + Anthranilate + CoA <=> AMP + Diphosphate + Anthraniloyl-CoA (R00982, EC 6.2.1.32). Catalysed by 2-aminobenzoate-CoA ligase: AXW83_05470.
* Anthraniloyl-CoA <=> 2-Methylquinolin-4-ol. Anthraniloyl-CoA + 2 Malonyl-CoA <=> 2-Methylquinolin-4-ol + 3 CO2 + 3 CoA (R12049, EC 2.3.1.-). Catalysed by acyl carrier protein: AXW83_06955.
* Indoleglycerol phosphate <=> Indole. Indoleglycerol phosphate <=> Indole + D-Glyceraldehyde 3-phosphate (R02340, EC 4.2.1.20). Catalysed by tryptophan synthase alpha chain: trpA; tryptophan synthase beta chain: AXW83_20460.
* L-Methionine <=> S-Adenosyl-L-methionine. Orthophosphate + Diphosphate + S-Adenosyl-L-methionine <=> ATP + L-Methionine + H2O (R00177, EC 2.5.1.6). Catalysed by S-adenosylmethionine synthetase: AXW83_19485.
* Prephenate <=> Phenylpyruvate. Prephenate <=> Phenylpyruvate + H2O + CO2 (R01373, EC 4.2.1.51, 4.2.1.91). Catalysed by cyclohexadienyl dehydratase: AXW83_19590; prephenate dehydratase: AXW83_25945.
* Phenylpyruvate <=> L-Phenylalanine. L-Phenylalanine + 2-Oxoglutarate <=> Phenylpyruvate + L-Glutamate (R00694, EC 2.6.1.1, 2.6.1.9). Catalysed by aspartate aminotransferase: AXW83_11105; histidinol-phosphate aminotransferase: AXW83_25280.
* L-Arogenate <=> L-Tyrosine. L-Arogenate + NAD+ <=> L-Tyrosine + CO2 + NADH + H+ (R00732, EC 1.3.1.43). Catalysed by cyclohexadieny/prephenate dehydrogenase: AXW83_25285.
* L-Arogenate <=> L-Phenylalanine. L-Arogenate <=> L-Phenylalanine + H2O + CO2 (R00691, EC 4.2.1.51, 4.2.1.91). Catalysed by cyclohexadienyl dehydratase: AXW83_19590; prephenate dehydratase: AXW83_25945.
* 3-Dehydroshikimate <=> 3,4-Dihydroxybenzoate. 3-Dehydroshikimate <=> 3,4-Dihydroxybenzoate + H2O (R01627, EC 4.2.1.118). Catalysed by 3-dehydroshikimate dehydratase: AXW83_08190.
* L-Glutamate + L-Cysteine => gamma-L-Glutamyl-L-cysteine. ATP + L-Glutamate + L-Cysteine <=> ADP + Orthophosphate + gamma-L-Glutamyl-L-cysteine (R00894, EC 6.3.2.2). Catalysed by glutamate---cysteine ligase: AXW83_00280.
* trans,trans-Farnesyl diphosphate <=> di-trans,poly-cis-Undecaprenyl diphosphate. trans,trans-Farnesyl diphosphate + 8 Isopentenyl diphosphate <=> di-trans,poly-cis-Undecaprenyl diphosphate + 8 Diphosphate (R06447, EC 2.5.1.31). Catalysed by undecaprenyl diphosphate synthase: AXW83_07090.
* trans,trans-Farnesyl diphosphate <=> all-trans-Octaprenyl diphosphate. trans,trans-Farnesyl diphosphate + 5 Isopentenyl diphosphate <=> all-trans-Octaprenyl diphosphate + 5 Diphosphate (R09248, EC 2.5.1.90). Catalysed by octaprenyl-diphosphate synthase: AXW83_00595.
* Acyl-carrier protein + Malonyl-CoA <=> Malonyl-[acyl-carrier protein]. Malonyl-CoA + Acyl-carrier protein <=> CoA + Malonyl-[acyl-carrier protein] (R01626, EC 2.3.1.39). Catalysed by [acyl-carrier-protein] S-malonyltransferase: AXW83_06945.

The pathway described above: Biosynthesis of secondary metabolites - Bosea sp. PAMC 26642
KEGG pathway bop01110
Class: Pathway map
